SRR9220353.asm1 (Gibbons-Lab/2021_microbiome_course_data): Metabolite Repair
Organism: an organism or community that the file does not name
8 reactions and 2 genes.
The model file names no subsystems; reactions are grouped by the subsystem or pathway that their identifiers have in BiGG, VMH, KEGG or MetaCyc, so a group may be only a fragment of its pathway.

reaction | equation | compartment | EC | gene rule | PMID
NADH hydratase | H2O + NADH => (R)-NADHX | cytosol | - | k141_153_280 (can also be spontaneous) | -
NADHX epimerase | Adenosine 5'-(3-{5-[(2S)-5-carbamoyl-2-hydroxy-3,4-dihydropyridin-1-yl]-5-deoxy-?-D-ribofuranosyl} dihydrogen diphosphate) <=> (R)-NADHX | cytosol | - | k141_145_87 | -
NADH hydratase | H2O + NADH => Adenosine 5'-(3-{5-[(2S)-5-carbamoyl-2-hydroxy-3,4-dihydropyridin-1-yl]-5-deoxy-?-D-ribofuranosyl} dihydrogen diphosphate) | cytosol | - | k141_153_280 (can also be spontaneous) | -
NADHX dehydratase | ADP + Adenosine 5'-(3-{5-[(2S)-5-carbamoyl-2-hydroxy-3,4-dihydropyridin-1-yl]-5-deoxy-?-D-ribofuranosyl} dihydrogen diphosphate) => AMP + H+ + NADH + Phosphate | cytosol | - | k141_145_87 | -
NADPH hydratase | H2O + NADPH => (R)-NADPHX | cytosol | - | k141_153_280 (can also be spontaneous) | -
NADPHX epimerase | (R)-NADPHX <=> (S)-NADPHX | cytosol | - | k141_145_87 | -
NADPHX dehydratase | ADP + (S)-NADPHX => AMP + H+ + NADPH + Phosphate | cytosol | - | k141_145_87 | -
NADPH hydratase | H2O + NADPH => (S)-NADPHX | cytosol | - | k141_153_280 (can also be spontaneous) | -

Genes: k141_153_280, k141_145_87